# Glycolysis / Gluconeogenesis - Acidovorax sp. RAC01
KEGG pathway acra00010
Organism: Acidovorax sp. RAC01 (Prokaryotes > Bacteria > Betaproteobacteria > Acidovorax)
Genes are placed on KEGG's reference pathway by orthology. The organism may not use every step.
Class: Metabolism > Carbohydrate metabolism

Glycolysis is the process of converting glucose into pyruvate and generating small amounts of ATP (energy) and NADH (reducing power). It is a central pathway that produces important precursor metabolites: six-carbon compounds of glucose-6P and fructose-6P and three-carbon compounds of glycerone-P, glyceraldehyde-3P, glycerate-3P, phosphoenolpyruvate, and pyruvate. Acetyl-CoA, another important precursor metabolite, is produced by oxidative decarboxylation of pyruvate. When the enzyme genes of this pathway are examined in completely sequenced genomes, the reaction steps of three-carbon compounds from glycerone-P to pyruvate form a conserved core module, which is found in almost all organisms and which sometimes contains operon structures in bacterial genomes. Gluconeogenesis is a synthesis pathway of glucose from noncarbohydrate precursors. It is essentially a reversal of glycolysis with minor variations of alternative paths.

Glycolysis (Embden-Meyerhof pathway), glucose => pyruvate (module M00001, complete in this genome):
1) alpha-D-Glucose => alpha-D-Glucose 6-phosphate. ATP + alpha-D-Glucose <=> ADP + alpha-D-Glucose 6-phosphate (R01786, EC 2.7.1.2). Catalysed by glucokinase: glk (BSY15_795).
2) alpha-D-Glucose 6-phosphate <=> D-Fructose 6-phosphate (R13199, EC 5.3.1.9). Catalysed by glucose-6-phosphate isomerase: BSY15_790.
3) D-Fructose 6-phosphate => D-Fructose 1,6-bisphosphate. ATP + D-Fructose 6-phosphate <=> ADP + D-Fructose 1,6-bisphosphate (R00756, EC 2.7.1.11). Catalysed by 6-phosphofructokinase 2: BSY15_1061.
4) D-Fructose 1,6-bisphosphate <=> Glycerone phosphate + D-Glyceraldehyde 3-phosphate (R01068, EC 4.1.2.13). Catalysed by fructose-bisphosphate aldolase, class II: fba (BSY15_1180).
5) Glycerone phosphate <=> D-Glyceraldehyde 3-phosphate. D-Glyceraldehyde 3-phosphate <=> Glycerone phosphate (R01015, EC 5.3.1.1). Catalysed by triosephosphate isomerase (TIM): tpiA (BSY15_2687).
6) D-Glyceraldehyde 3-phosphate <=> 3-Phospho-D-glyceroyl phosphate. D-Glyceraldehyde 3-phosphate + Orthophosphate + NAD+ <=> 3-Phospho-D-glyceroyl phosphate + NADH + H+ (R01061, EC 1.2.1.12). Catalysed by glyceraldehyde 3-phosphate dehydrogenase (phosphorylating): gap (BSY15_1190).
7) 3-Phospho-D-glyceroyl phosphate <=> 3-Phospho-D-glycerate. ATP + 3-Phospho-D-glycerate <=> ADP + 3-Phospho-D-glyceroyl phosphate (R01512, EC 2.7.2.3). Catalysed by phosphoglycerate kinase: BSY15_1417.
8) 3-Phospho-D-glycerate <=> 2-Phospho-D-glycerate. 2-Phospho-D-glycerate <=> 3-Phospho-D-glycerate (R01518, EC 5.4.2.11). Catalysed by 2,3-bisphosphoglycerate-dependent phosphoglycerate mutase: BSY15_2383; 2,3-bisphosphoglycerate-dependent phosphoglycerate mutase: BSY15_1983, BSY15_643.
9) 2-Phospho-D-glycerate <=> Phosphoenolpyruvate. 2-Phospho-D-glycerate <=> Phosphoenolpyruvate + H2O (R00658, EC 4.2.1.11). Catalysed by enolase 1/2/3: eno (BSY15_2746).
10) Phosphoenolpyruvate => Pyruvate. ATP + Pyruvate <=> ADP + Phosphoenolpyruvate (R00200, EC 2.7.1.40). Catalysed by pyruvate kinase: pyk (BSY15_1184).

Gluconeogenesis, oxaloacetate => fructose-6P (module M00003, complete in this genome):
1) Oxaloacetate => Phosphoenolpyruvate. GTP + Oxaloacetate <=> GDP + Phosphoenolpyruvate + CO2 (R00431, EC 4.1.1.32). Catalysed by phosphoenolpyruvate carboxykinase (GTP): BSY15_1609. Alternatively: ITP + Oxaloacetate <=> IDP + Phosphoenolpyruvate + CO2 (R00726, EC 4.1.1.32). Catalysed by phosphoenolpyruvate carboxykinase (GTP): BSY15_1609.
2) Phosphoenolpyruvate <=> 2-Phospho-D-glycerate. Reaction R00658 (eno), as in step 9 of module M00001.
3) 2-Phospho-D-glycerate <=> 3-Phospho-D-glycerate. Reaction R01518 (BSY15_2383, BSY15_1983, BSY15_643), as in step 8 of module M00001.
4) 3-Phospho-D-glycerate <=> 3-Phospho-D-glyceroyl phosphate. Reaction R01512 (BSY15_1417), as in step 7 of module M00001.
5) 3-Phospho-D-glyceroyl phosphate <=> D-Glyceraldehyde 3-phosphate. Reaction R01061 (gap), as in step 6 of module M00001.
6) D-Glyceraldehyde 3-phosphate <=> Glycerone phosphate. Reaction R01015 (tpiA), as in step 5 of module M00001.
7) Glycerone phosphate + D-Glyceraldehyde 3-phosphate <=> D-Fructose 1,6-bisphosphate. Reaction R01068 (fba), as in step 4 of module M00001.
8) D-Fructose 1,6-bisphosphate => D-Fructose 6-phosphate. D-Fructose 1,6-bisphosphate + H2O <=> D-Fructose 6-phosphate + Orthophosphate (R00762, EC 3.1.3.11). Catalysed by fructose-1,6-bisphosphatase I: BSY15_3944.

Pyruvate oxidation, pyruvate => acetyl-CoA (module M00307, complete in this genome):
1) Pyruvate + Thiamin diphosphate => 2-(alpha-Hydroxyethyl)thiamine diphosphate. Pyruvate + Thiamin diphosphate <=> 2-(alpha-Hydroxyethyl)thiamine diphosphate + CO2 (R00014, EC 1.2.4.1). Catalysed by pyruvate dehydrogenase E1 component: aceE (BSY15_181), aceE (BSY15_3637).
2) 2-(alpha-Hydroxyethyl)thiamine diphosphate + Enzyme N6-(lipoyl)lysine <=> [Dihydrolipoyllysine-residue acetyltransferase] S-acetyldihydrolipoyllysine + Thiamin diphosphate (R03270, EC 1.2.4.1). Catalysed by pyruvate dehydrogenase E1 component: aceE.
3) [Dihydrolipoyllysine-residue acetyltransferase] S-acetyldihydrolipoyllysine <=> Acetyl-CoA + Enzyme N6-(dihydrolipoyl)lysine. Acetyl-CoA + Enzyme N6-(dihydrolipoyl)lysine <=> CoA + [Dihydrolipoyllysine-residue acetyltransferase] S-acetyldihydrolipoyllysine (R02569, EC 2.3.1.12). Catalysed by pyruvate dehydrogenase E2 component (dihydrolipoyllysine-residue acetyltransferase): aceF (BSY15_3636).
Alternative to steps 1-3: Pyruvate => Acetyl-CoA. Pyruvate + CoA + NAD+ <=> Acetyl-CoA + CO2 + NADH + H+ (R00209, EC 1.2.1.104). Catalysed by pyruvate dehydrogenase E1 component: aceE; dihydrolipoyl dehydrogenase: lpdA (BSY15_3326), lpdA (BSY15_3635), BSY15_3678; pyruvate dehydrogenase E2 component (dihydrolipoyllysine-residue acetyltransferase): aceF.
4) Enzyme N6-(dihydrolipoyl)lysine <=> Enzyme N6-(lipoyl)lysine. Enzyme N6-(dihydrolipoyl)lysine + NAD+ <=> Enzyme N6-(lipoyl)lysine + NADH + H+ (R07618, EC 1.8.1.4). Catalysed by dihydrolipoyl dehydrogenase: lpdA, BSY15_3678.

Further reactions:
beta-D-Glucose => beta-D-Glucose 6-phosphate. ATP + beta-D-Glucose <=> ADP + beta-D-Glucose 6-phosphate (R01600, EC 2.7.1.2). Catalysed by glucokinase: glk.
alpha-D-Glucose 6-phosphate <=> beta-D-Glucose 6-phosphate (R02739, EC 5.3.1.9). Catalysed by glucose-6-phosphate isomerase: BSY15_790.
alpha-D-Glucose 6-phosphate <=> beta-D-Fructose 6-phosphate (R02740, EC 5.3.1.9). Catalysed by glucose-6-phosphate isomerase: BSY15_790.
Pyruvate <=> Phosphoenolpyruvate. ATP + Pyruvate + H2O <=> AMP + Phosphoenolpyruvate + Orthophosphate (R00199, EC 2.7.9.2). Catalysed by pyruvate, water dikinase: ppsA (BSY15_2784).
Acetyl-CoA => Acetate. ATP + Acetate + CoA <=> ADP + Acetyl-CoA + Orthophosphate (R00229, EC 6.2.1.13). Catalysed by acetate---CoA ligase (ADP-forming): BSY15_939.
Acetate => Acetyl-CoA. ATP + Acetate + CoA <=> AMP + Diphosphate + Acetyl-CoA (R00235, EC 6.2.1.1). Catalysed by acetyl-CoA synthetase: acs (BSY15_48).
Acetaldehyde <=> Acetate. Acetaldehyde + NAD+ + H2O <=> Acetate + NADH + H+ (R00710, EC 1.2.1.3). Catalysed by aldehyde dehydrogenase (NAD+): BSY15_2950.
Acetaldehyde <=> Acetate. Acetaldehyde + NADP+ + H2O <=> Acetate + NADPH + H+ (R00711, EC 1.2.1.-). Catalysed by aldehyde dehydrogenase: BSY15_1401.
Ethanol <=> Acetaldehyde. Ethanol + NAD+ <=> Acetaldehyde + NADH + H+ (R00754, EC 1.1.1.1). Catalysed by S-(hydroxymethyl)glutathione dehydrogenase / alcohol dehydrogenase: BSY15_261.

Modules complete in this genome:
Glycolysis, core module involving three-carbon compounds (M00002)
Gluconeogenesis, oxaloacetate => fructose-6P (M00003)
Glycolysis (Embden-Meyerhof pathway), glucose => pyruvate (M00001)
Pyruvate oxidation, pyruvate => acetyl-CoA (M00307)
